reconB (resendislab/Modeling_Heterogeneity_Cancer_Metabolism_MICOM): Citric acid cycle
Organism: Homo sapiens
5 reactions and 10 genes.

1. 2-oxoglutarate dehydrogenase, EC 2.3.1.61
   2-oxoglutarate(2-) + coenzyme A(4-) + NAD(1-) -> CO2 + NADH(2-) + succinyl-CoA(5-)  (mitochondrion)
   Genes: PDHX and DLD and DLST and OGDH
   Evidence: PMID 1542694
   Note: EC taken from Ligand TV. Genetic

2. Succinate--CoA ligase (GDP-forming), EC 6.2.1.4
   coenzyme A(4-) + GTP(4-) + succinate(2-) <-> phosphate + GDP(3-) + succinyl-CoA(5-)  (mitochondrion)
   Genes: SUCLG1 and SUCLG2
   Evidence: PMID 9765291

3. Succinate--CoA ligase (ADP-forming), EC 6.2.1.5
   coenzyme A(4-) + ATP(4-) + succinate(2-) <-> ADP(3-) + phosphate + succinyl-CoA(5-)  (mitochondrion)
   Genes: SUCLA2 and SUCLG1
   Evidence: PMID 9765291
   Note: MIPS: cofactor ATP IF changed EC from 6.2.1.4 to 6.2.1.5 - NCD

4. fumarase, mitochondrial, EC 4.2.1.2
   H2O + fumarate(2-) <-> (S)-malate(2-)  (mitochondrion)
   Genes: FH
   Evidence: PMID 16774737, 17111171, 17111172
   Note: IF. Biochemical

5. malate dehydrogenase, EC 1.1.1.37
   NAD(1-) + (S)-malate(2-) <-> H+ + NADH(2-) + oxaloacetate(2-)  (cytoplasm)
   Genes: MDH1B or MDH1
   Evidence: PMID 15565635, 9933076

Genes: PDHX, DLD, DLST, OGDH, FH, MDH1B, MDH1, SUCLG1, SUCLG2, SUCLA2